Threonine and Lysine Metabolism in an organism or community that the file does not name
Subsystem of NT5006 (franciscozorrilla/melanie_screen_GEMs), a genome-scale metabolic model of an organism or community that the file does not name. It holds 15 reactions and 19 genes.
The model file names no subsystems; reactions are grouped by the subsystem or pathway that their identifiers have in BiGG, VMH, KEGG or MetaCyc, so a group may be only a fragment of its pathway.

1. Aspartate kinase (ASPK), EC 2.7.2.4
   L-Aspartate + ATP ⇌ 4-Phospho-L-aspartate + ADP  (cytosol)
   Genes: NZ_CP068170_1_245 or NZ_CP068170_1_2797 or NZ_CP068170_1_3236 or NZ_CP068170_1_998

2. Aspartate-semialdehyde dehydrogenase (ASAD), EC 1.2.1.11
   L-Aspartate 4-semialdehyde + NADP+ + Phosphate ⇌ 4-Phospho-L-aspartate + H+ + NADPH  (cytosol)
   Genes: NZ_CP068170_1_3235

3. L-allo-threonine dehydrogenase (ATHRDHr), EC 1.1.1.381
   L-Allo-threonine + NADP+ ⇌ L-2-Amino-3-oxobutanoate + H+ + NADPH  (cytosol)
   Genes: NZ_CP068170_1_2133

4. Homoserine dehydrogenase (NADPH) (HSDy), EC 1.1.1.3
   L-Homoserine + NADP+ ⇌ L-Aspartate 4-semialdehyde + H+ + NADPH  (cytosol)
   Genes: NZ_CP068170_1_3237 or NZ_CP068170_1_998

5. Dihydrodipicolinate synthase (DHDPS)
   L-Aspartate 4-semialdehyde + Pyruvate → 2,3-Dihydrodipicolinate + H+ + 2 H2O  (cytosol)
   Genes: NZ_CP068170_1_2798

6. Dihydrodipicolinate reductase (NADPH) (DHDPRy), EC 1.3.1.26
   2,3-Dihydrodipicolinate + H+ + NADPH → NADP+ + 2,3,4,5-Tetrahydrodipicolinate  (cytosol)
   Genes: NZ_CP068170_1_2799

7. Tetrahydrodipicolinate succinylase (THDPS), EC 2.3.1.117
   H2O + Succinyl-CoA + 2,3,4,5-Tetrahydrodipicolinate → CoA + N-Succinyl-2-L-amino-6-oxoheptanedioate  (cytosol)
   Genes: NZ_CP068170_1_402

8. Succinyldiaminopimelate transaminase (SDPTA), EC 2.6.1.17
   2-Oxoglutarate + N-Succinyl-LL-2,6-diaminoheptanedioate ⇌ L-Glutamate + N-Succinyl-2-L-amino-6-oxoheptanedioate  (cytosol)
   Genes: NZ_CP068170_1_1594 or NZ_CP068170_1_404

9. Homoserine kinase (HSK), EC 2.7.1.39
   ATP + L-Homoserine → ADP + H+ + O-Phospho-L-homoserine  (cytosol)
   Genes: NZ_CP068170_1_3239

10. Threonine synthase (THRS), EC 4.2.3.1
   H2O + O-Phospho-L-homoserine → Phosphate + L-Threonine  (cytosol)
   Genes: NZ_CP068170_1_3238

11. Phospho-L-threonine phosphatase (periplasmic) (PTHRpp), EC 3.1.3
   H2O + L-Threonine O-3-phosphate → Phosphate + L-Threonine  (periplasm)

12. Succinyl-diaminopimelate desuccinylase (SDPDS), EC 3.5.1.18
   H2O + N-Succinyl-LL-2,6-diaminoheptanedioate → LL-2,6-Diaminoheptanedioate + Succinate  (cytosol)
   Genes: NZ_CP068170_1_1493 or NZ_CP068170_1_2746

13. Diaminopimelate epimerase (DAPE), EC 5.1.1.7
   LL-2,6-Diaminoheptanedioate ⇌ Meso-2,6-Diaminoheptanedioate  (cytosol)
   Genes: NZ_CP068170_1_401

14. Diaminopimelate decarboxylase (DAPDC), EC 4.1.1.20
   Meso-2,6-Diaminoheptanedioate + H+ → CO2 + L-Lysine  (cytosol)
   Genes: NZ_CP068170_1_2800

15. Lysine decarboxylase (LYSDC), EC 4.1.1.18
   H+ + L-Lysine → 1,5-Diaminopentane + CO2  (cytosol)
   Genes: NZ_CP068170_1_2529